One subsystem of AGORA2 Escherichia coli ATCC 700728, a genome-scale metabolic model of Escherichia coli ATCC 700728, version 2.01: 16 reactions and 21 genes.

1. 5aizc decarboxylase, EC 4.1.1.21
   5-amino-1-(5-phospho-D-ribosyl)imidazole-4-carboxylate + H+ -> 5-amino-1-(5-phospho-D-ribosyl)imidazole + CO2  (cytosol)
   Genes: (BC33_RS20070 and BC33_RS20075) or BC33_RS20075 or BC33_RS20070

2. 5-Hydroxyisourate amidohydrolase
   5-Hydroxyisourate + H2O <-> 5-Hydroxy-2-oxo-4-ureido-2,5-dihydro-1H-imidazole-5-carboxylate + H+  (cytosol)
   Genes: BC33_RS18145 or WP_001690759.1

3. Adenosine Deaminase, EC 3.5.4.4
   Adenosine + H2O + H+ -> Inosine + Ammonium  (cytosol)
   Genes: BC33_RS14115 or WP_000567512.1

4. Purine-Nucleoside Phosphorylase (Inosine), EC 2.4.2.1, 2.4.2.15
   Inosine + phosphate <-> Hypoxanthine + alpha-D-Ribose 1-phosphate  (cytosol)
   Genes: BC33_RS22965 or WP_000224877.1

5. Purine-Nucleoside Phosphorylase (Deoxyinosine), EC 2.4.2.1, 2.4.2.4
   Deoxyinosine + phosphate <-> 2-Deoxy-D-ribose 1-phosphate + Hypoxanthine  (cytosol)
   Genes: BC33_RS22965 or WP_000224877.1

6. Purine-Nucleoside Phosphorylase (Deoxyadenosine), EC 2.4.2.1
   2-deoxyadenosine + phosphate <-> 2-Deoxy-D-ribose 1-phosphate + Adenine  (cytosol)
   Genes: BC33_RS22965 or WP_000224877.1

7. Purine-Nucleoside Phosphorylase (Deoxyguanosine), EC 2.4.2.1, 2.4.2.4
   Deoxyguanosine + phosphate <-> 2-Deoxy-D-ribose 1-phosphate + Guanine  (cytosol)
   Genes: BC33_RS22965 or WP_000224877.1

8. Guanine Deaminase, EC 3.5.4.3
   Guanine + H2O + H+ -> Ammonium + Xanthine  (cytosol)
   Genes: (WP_000012247.1 or BC33_RS07730) or (BC33_RS14115 or WP_000567512.1)

9. Xanthine phosphoribosyltransferase, reversible, EC 2.4.2.22, 2.4.2.8
   Diphosphate + Xanthosine 5-phosphate <-> 5-Phospho-alpha-D-ribose 1-diphosphate + Xanthine  (cytosol)
   Genes: BC33_RS22275 or BC33_RS21600 or WP_001291990.1

10. Xanthine:NAD+ Oxidoreductase, EC 1.17.1.4
   H2O + NAD+ + Xanthine -> H+ + NADH + Urate  (cytosol)
   Genes: BC33_RS21310 or (BC33_RS07805 and BC33_RS07810 and BC33_RS07815)

11. Purine-Nucleoside Phosphorylase (Guanosine), EC 2.4.2.1, 2.4.2.15
   Guanosine + phosphate <-> Guanine + alpha-D-Ribose 1-phosphate  (cytosol)
   Genes: BC33_RS22965 or WP_000224877.1

12. Purine nucleoside:orthophosphate ribosyltransferase
   Nebularine + phosphate <-> Purine + alpha-D-Ribose 1-phosphate  (cytosol)
   Genes: WP_000224877.1

13. adenosine hydrolase, EC 3.2.2.8
   Adenosine + H2O -> Adenine + D-ribose  (cytosol)
   Genes: BC33_RS11070 or BC33_RS22740

14. 5-Nucleotidase (IMP), EC 3.1.3.5, 3.1.3.99
   H2O + IMP -> Inosine + phosphate  (cytosol)
   Genes: BC33_RS20310

15. ureidoglycolate dehydrogenase, EC 1.1.1.154
   NAD+ + (-)-Ureidoglycolate -> H+ + NADH + Oxalureate  (cytosol)
   Genes: BC33_RS20100 or BC33_RS20100

16. (S)-urdglyc[c]:nad[c]P+ oxidoreductase, EC 1.1.1.154
   NADP+ + (-)-Ureidoglycolate <-> H+ + NADPH + Oxalureate  (cytosol)
   Genes: BC33_RS20100 or BC33_RS20100

Genes: BC33_RS20070, BC33_RS20075, BC33_RS18145, WP_001690759.1, BC33_RS14115, WP_000567512.1, BC33_RS11070, BC33_RS22740, WP_000012247.1, BC33_RS07730, BC33_RS20310, WP_000224877.1, BC33_RS22965, BC33_RS20100, BC33_RS22275, BC33_RS21600, WP_001291990.1, BC33_RS21310, BC33_RS07805, BC33_RS07810, BC33_RS07815

Subsystem: Purine catabolism